Glycerolipid metabolism in an organism or community that the file does not name
Subsystem of gapfilled_cpd00048_c0 (C-CoMP-STC/GEM-mit1002), a genome-scale metabolic model of an organism or community that the file does not name. It holds 5 reactions and 8 genes.
The model file names no subsystems; reactions are grouped by the subsystem or pathway that their identifiers have in BiGG, VMH, KEGG or MetaCyc, so a group may be only a fragment of its pathway.

1. ATP:glycerol 3-phosphotransferase (rxn00615_c0), EC 2.7.1.30
   ATP + Glycerol → ADP + H+ + Glycerol-3-phosphate  (cytosol)
   Genes: 191

2. Glycerol:NAD+ oxidoreductase (rxn00763_c0), EC 1.1.1.-, 1.1.1.1, 1.1.1.21
   NAD + Glycerol ⇌ NADH + H+ + D-Glyceraldehyde  (cytosol)
   Genes: 616 or 1394 or 3149 or 358 or 1446

3. D-Glyceraldehyde:NAD+ oxidoreductase (rxn01286_c0), EC 1.2.1.3
   H2O + NAD + D-Glyceraldehyde → NADH + 2 H+ + Glycerate  (cytosol)
   Genes: 517 or 3212

4. propane-1,3-diol:NAD+ 1-oxidoreductase (rxn02235_c0), EC 1.1.1.202
   NAD + 1,3-Propanediol ⇌ NADH + H+ + 3-Hydroxypropanal  (cytosol)

5. glycerol:NAD+ 2-oxidoreductase (rxn00762_c0), EC 1.1.1.6
   NAD + Glycerol ⇌ NADH + H+ + Glycerone  (cytosol)

Genes: 191, 616, 1394, 3149, 358, 1446, 517, 3212